One subsystem of pkno (Chenmengpin/computational-biology), a genome-scale metabolic model of an organism or community that the file does not name: 7 reactions and 4 genes.

1. 3-Dehydrosphinganine reductase, EC 1.1.1.102
   3-Dehydrosphinganine + H+ + Nicotinamideadeninedinucleotidephosphate-reduced → Nicotinamideadeninedinucleotidephosphate + Sphinganine  (cytosol)
   Genes: PKNH_0307600

2. sphingosine N-acyltransferase
   Palmitoyl-CoA(n-C16:0CoA) + Sphinganine → N-(hexadecanoyl)-sphinganine(dihydroceramide) + CoenzymeA + H+  (cytosol)
   Genes: (PKNH_1025400) or (PKNH_1354400)

3. sphingosine N-acyltransferase
   Sphinganine + Stearoyl-CoA(n-C18:0CoA) → N-(octadecanoyl)-sphinganine + CoenzymeA + H+  (cytosol)
   Genes: (PKNH_1025400) or (PKNH_1354400)

4. sphingosine N-acyltransferase
   C24:4-CoA9Z,12Z,15Z,18Z-tetracosatetraenoyl-CoA + Sphinganine → N-(tetracosanoyl)-sphinganine + CoenzymeA + H+  (cytosol)
   Genes: (PKNH_1025400) or (PKNH_1354400)

5. sphingomyelin phosphodiesterase 3, neutral membrane (neutral sphingomyelinase II)
   N-(octadecanoyl)-sphing-4-enine-1-phosphocholine + H2O → N-(octadecanoyl)-sphing-4-enine + Cholinephosphate + H+  (Golgi apparatus)
   Genes: PKNH_1458400

6. sphingomyelin phosphodiesterase 3, neutral membrane (neutral sphingomyelinase II)
   N-(tetracosanoyl)-sphing-4-enine-1-phosphocholine + H2O → N-(tetracosanoyl)-sphing-4-enine + Cholinephosphate + H+  (Golgi apparatus)
   Genes: PKNH_1458400

7. SMPD3pfg 18 1 16 0
   N-(hexadecanoyl)-sphing-4-enine-1-phosphocholine + H2O → N-(hexadecanoyl)-sphing-4-enine + Cholinephosphate + H+  (Golgi apparatus)
   Genes: PKNH_1458400

Genes: PKNH_0307600, PKNH_1025400, PKNH_1354400, PKNH_1458400

Subsystem: Sphingomyelin and ceramide metabolism